One subsystem of AGORA2 Enterococcus faecium UAA1007, a genome-scale metabolic model of Enterococcus faecium UAA1007, version 2.01: 6 reactions and 8 genes.

reaction | equation | compartment | EC | gene rule | PMID
Alanine Racemase | L-alanine ⇌ D-alanine | cytosol | 5.1.1.1 | 1158545.3.227.peg | -
D-alanine--D-alanine ligase (EC 6.3.2.4) | 2 D-alanine + ATP → ADP + D-Alanyl-D-alanine + proton + hydrogenphosphate | cytosol | 6.3.2.4 | - | -
Argininosuccinate Lyase | N(omega)-(L-Arginino)succinate ⇌ L-arginine + Fumarate | cytosol | 4.3.2.1 | 1158545.3.1243_25.peg | -
Asparagine Synthase (Glutamine-Hydrolysing) | L-aspartate + ATP + L-glutamine + Water → AMP + L-asparagine + L-glutamate + proton + Diphosphate | cytosol | 6.3.5.4 | 1158545.3.721_11.peg | -
L-Asparagine Amidohydrolase / Cyanoamino Acid Metabolism / Nitrogen Metabolism Ec:3.5.1.1 Ec:3.5.1.38 | L-asparagine + Water → L-aspartate + Ammonium | cytosol | 3.5.1.38 | 1158545.3.1856_15.peg | -
Aspartate Transaminase | 2-Oxoglutarate + L-aspartate ⇌ L-glutamate + Oxaloacetate | cytosol | 2.6.1.1 | 1158545.3.1584.peg or 1158545.3.1746.peg or 1158545.3.2452.peg or 1158545.3.2541.peg | -

Subsystem: Alanine and aspartate metabolism